A KEGG organism pathway
Organism: Serratia plymuthica S13 (Prokaryotes > Bacteria > Enterobacteria > Serratia)
Projected from a reference pathway through KEGG orthologs, so not all of it need apply to this organism.

Interactions and regulation (reference wiring, genes placed by orthology):
* Sulfate/Thiosulfate is linked to the complex of M621_18350 [cysA] + cysW + M621_18360 [cysU] + M621_18365 [cysP] (relation type not given).
* Orthophosphate is linked to the complex of M621_18815 [pstB]/M621_25600 [pstB] + pstA/M621_18820 [pstA] + pstC/M621_18825 [pstC] + M621_04905 [pstS]/M621_25585 [pstS] (relation type not given).
* Nitrate/Nitrite/Cyanate is linked to the complex of tauB + M621_14895 [nrtB] + M621_14900 [nrtA] (relation type not given).
* L-Lysine/L-Arginine/L-Ornithine is linked to the complex of M621_06995 [argT] + M621_12265 [hisQ]/M621_17630 [hisQ] + M621_12270 [hisM]/M621_17625 [hisM] + M621_17620 [hisP] (relation type not given).
* L-Glutamine is linked to the complex of M621_07600 [glnQ] + glnP + glnH (relation type not given).
* Orthophosphoric monoester is linked to the complex of M621_07225 [phnC] + M621_07235 [phnE]/M621_07240 [phnE] + M621_07230 [phnD] (relation type not given).
* L-Histidine is linked to the complex of M621_17620 [hisP] + M621_12265 [hisQ]/M621_17630 [hisQ] + M621_12270 [hisM]/M621_17625 [hisM] + M621_12260 [hisJ]/M621_16995 [hisJ]/M621_17635 [hisJ] (relation type not given).
* Lipopolysaccharide is linked to the complex of M621_08190 [wzt] + M621_08185 [wzm] (relation type not given).
* Taurine is linked to the complex of M621_23835 [tauB] + M621_23830 [tauC] + tauA (relation type not given).
* Alkanesulfonate is linked to the complex of M621_08885 [ssuB] + ssuC + M621_08900 [ssuA]/M621_12780 [ssuA] (relation type not given).
* 4-Amino-5-hydroxymethyl-2-methylpyrimidine/N-Formyl-4-amino-5-aminomethyl-2-methylpyrimidine is linked to the complex of M621_16055 [thiZ] + M621_16060 [thiX] + M621_16065 [thiY] (relation type not given).
* L-Arginine is linked to the complex of M621_08500 [artP] + M621_08490 [artQ] + artM + M621_08495 [artI] + M621_08480 [artJ] (relation type not given).
* L-Glutamate/L-Aspartate is linked to the complex of M621_06065 [gltL] + M621_06075 [gltJ] + M621_06070 [gltK] + M621_06080 [gltI] (relation type not given).
* Thiamine is linked to the complex of thiQ + thiP + M621_03175 [thiB] (relation type not given).
* Fe3+ is linked to the complex of potG/M621_20975 [afuC] + M621_13115 [afuB]/M621_16015 [afuB]/M621_20980 [afuB] + M621_13110 [afuA]/M621_16010 [afuA]/M621_20985 [afuA] (relation type not given).
* Molybdate is linked to the complex of M621_06550 [modF] + M621_06575 [modC] + modB + modA/M621_07040 [modA]/M621_16315 [modA] (relation type not given).
* L-Cystine is linked to the complex of M621_15020 [tcyC] + M621_15025 [tcyB] + M621_15030 [tcyA] (relation type not given).
* Lipoprotein is linked to the complex of M621_10105 [lolD] + M621_10100 [lolC_E_F]/M621_10110 [lolC_E_F] (relation type not given).
* Putrescine is linked to the complex of M621_08465 [potI] + M621_08455 [potG] + M621_08450 [potF] + M621_08460 [potH] (relation type not given).
* Lipopolysaccharide is linked to the complex of M621_22760 [lptB] + M621_02240 [lptG] + M621_02235 [lptF] (relation type not given).
* Heme is linked to the complex of M621_17950 [ccmA] + M621_17945 [ccmB] + M621_17940 [ccmC] (relation type not given).
* Maltose/Maltodextrin is linked to the complex of ugpC/M621_12125 [malK]/M621_11625 [msmX] + malG + malF + malE (relation type not given).
* Betaine/Choline/L-Proline is linked to the complex of M621_19900 [proV] + M621_19905 [proW] + proX (relation type not given).
* Betaine/Choline/L-Proline is linked to the complex of M621_07425 [opuA]/M621_16950 [opuA] + M621_07420 [opuBD] group (M621_07420 [opuBD], M621_07430 [opuBD], M621_16940 [opuBD], M621_16945 [opuBD]) + M621_07415 [opuC]/M621_16935 [opuC] (relation type not given).
* Galactose oligosaccharide/Cyclomaltodextrin/Maltodextrin is linked to the complex of ugpC/M621_12125 [malK]/M621_11625 [msmX] + M621_12140 [ganQ] + M621_12135 [ganP] + M621_12130 [cycB] (relation type not given).
* L-Valine/L-Leucine/L-Isoleucine is linked to the complex of M621_00935 [livF]/M621_13205 [livF]/M621_16860 [livF] + livG + livM/M621_13195 [livM]/M621_16870 [livM] + M621_00920 [livH]/M621_13190 [livH]/M621_16875 [livH] + M621_00915 [livK]/M621_13210 [livK]/M621_16880 [livK] (relation type not given).
* Melibiose/Raffinose/Isomaltotriose is linked to M621_11625 [msmX] (relation type not given).
* Mannitol/D-Sorbitol is linked to ugpC/M621_12125 [malK]/M621_11625 [msmX] (relation type not given).
* D-Methionine is linked to the complex of metN/M621_20015 [metN] + M621_07155 [metI] group (M621_07155 [metI], M621_12775 [metI], M621_12940 [metI], M621_20020 [metI]) + metQ group (metQ, M621_07150 [metQ], M621_12765 [metQ], M621_12950 [metQ]) (relation type not given).
* Urea is linked to the complex of M621_06625 [urtE]/M621_07295 [urtE] + M621_07290 [urtD] + M621_07285 [urtC] + M621_07280 [urtB] + M621_07275 [urtA] (relation type not given).
* Sucrose/Maltose/alpha,alpha-Trehalose is linked to M621_11625 [msmX] (relation type not given).
* Oligopeptide is linked to the complex of dppF + dppD + M621_13865 [oppC] + oppB + M621_13095 [oppA] group (M621_13095 [oppA], M621_13460 [oppA], M621_13875 [oppA], M621_13880 [oppA]) (relation type not given).
* Dipeptide/Heme/5-Aminolevulinate is linked to the complex of M621_00485 [dppC] + M621_00480 [dppB] + M621_00475 [dppA]/M621_04550 [dppA]/M621_18225 [dppA] (relation type not given).
* alpha,alpha-Trehalose/Maltose is linked to the complex of ugpC/M621_12125 [malK] + M621_13005 [thuG] + M621_13010 [thuF] + M621_13015 [thuE] (relation type not given).
* Glutathione is linked to the complex of M621_07885 [gsiA] + M621_07900 [gsiD] + M621_07895 [gsiC] + M621_07890 [gsiB] (relation type not given).
* Cellobiose is linked to M621_11625 [msmX] (relation type not given).
* alpha-1,5-L-Arabinobiose/alpha-1,5-L-Arabinotriose/alpha-1,5-L-Arabinotetraose is linked to M621_11625 [msmX] (relation type not given).
* Chitobiose is linked to M621_11625 [msmX] (relation type not given).
* Phospholipid is linked to the complex of M621_22730 [mlaF] + M621_22725 [mlaE] + M621_22715 [mlaC] + M621_22720 [mlaD] + M621_22710 [mlaB] (relation type not given).
* Vitamin B12 is linked to the complex of M621_10840 [btuD] + M621_10830 [btuC] + M621_03420 [btuF] (relation type not given).
* Coelichelin/Fe-enterobactin is linked to the complex of M621_18180 [fepB] + M621_18190 [fepD] + M621_18200 [fepC] + M621_18195 [fepG] (relation type not given).
* Fe(III)hydroxamate is linked to the complex of M621_21115 [fhuD] + M621_21110 [fhuB] + M621_21120 [fhuC] (relation type not given).
* D-Glucose/D-Mannose is linked to M621_11625 [msmX] (relation type not given).
* Zinc cation is linked to the complex of znuC + znuB + znuA (relation type not given).
* Fe2+/Manganese is linked to the complex of M621_10720 [sitB] + M621_10710 [sitD] + M621_10715 [sitC] + M621_10725 [sitA] (relation type not given).
* L-Arabinose is linked to the complex of araG + araH + M621_11375 [araF] (relation type not given).
* Methyl beta-D-galactoside is linked to the complex of M621_07955 [mglA] + mglC + M621_07950 [mglB] (relation type not given).
* D-Xylose is linked to the complex of M621_00300 [xylG] + M621_00305 [xylH] + xylF (relation type not given).
* AI-2/D-Ribose/D-Xylose is linked to the complex of M621_04830 [rbsA] group (M621_04830 [rbsA], M621_12980 [rbsA], M621_16130 [rbsA], M621_20880 [rbsA], M621_25475 [rbsA]) + rbsC group (rbsC, M621_04835 [rbsC], M621_12970 [rbsC], M621_12975 [rbsC], M621_16120 [rbsC], M621_20885 [rbsC]) + M621_04840 [rbsB] group (M621_04840 [rbsB], M621_12240 [rbsB], M621_12600 [rbsB], M621_12985 [rbsB], M621_16125 [rbsB], M621_20890 [rbsB], M621_25465 [rbsB]) (relation type not given).
* D-Galactofuranose is linked to the complex of M621_24795 [ytfQ] + M621_24790 [ytfR] + M621_24780 [ytfT]/M621_24785 [ytfT] (relation type not given).
* sn-Glycerol 3-phosphate is linked to the complex of M621_00960 [ugpC] + M621_00955 [ugpE] + M621_00950 [ugpA] + M621_00945 [ugpB] (relation type not given).
* myo-Inositol is linked to the complex of M621_09925 [inositol transport system ATP-binding protein] + M621_09930 [inositol transport system permease protein] + M621_09920 [inositol transport system substrate-binding protein]/M621_09935 [inositol transport system substrate-binding protein] (relation type not given).

Genes:
* M621_18365: thiosulfate transporter subunit [K02048]
* M621_25030: sulfate transporter subunit [K23163]
* M621_18360: sulfate/thiosulfate transporter subunit [K02046]
* cysW (M621_18355): sulfate/thiosulfate transporter permease subunit [K02047]
* M621_18350: ABC transporter [K02045; EC 7.3.2.3]
* M621_14900: NrtA [K15576]
* M621_14895: nitrate ABC transporter permease [K15577]
* tauB (M621_14890): taurine ABC transporter ATP-binding protein [K15578; EC 7.3.2.4]
* tauA (M621_23840): taurine ABC transporter substrate-binding protein [K15551]
* M621_23830: taurine ABC transporter permease [K15552]
* M621_23835: ABC transporter ATP-binding protein [K10831; EC 7.6.2.7]
* M621_08900: sulfonate ABC transporter substrate-binding protein [K15553]
* M621_12780: SsuA [K15553]
* ssuC (M621_08890): sulfonate ABC transporter [K15554]
* M621_08885: sugar ABC transporter ATP-binding protein [K15555; EC 7.6.2.14]
* M621_16065: ABC transporter ATP-binding protein [K15598]
* M621_16060: ABC transporter permease [K15599]
* M621_16055: nitrate ABC transporter ATP-binding protein [K15600]
* modA (M621_06565): molybdenum ABC transporter substrate-binding protein [K02020]
* M621_07040: molybdenum ABC transporter substrate-binding protein [K02020]
* M621_16315: molybdenum ABC transporter substrate-binding protein [K02020]
* modB (M621_06570): molybdate ABC transporter permease [K02018]
* M621_06575: molybdenum ABC transporter ATP-binding protein [K02017; EC 7.3.2.5]
* M621_06550: molybdenum ABC transporter ATP-binding protein [K05776]
* M621_13110: iron ABC transporter substrate-binding protein [K02012]
* M621_16010: iron ABC transporter substrate-binding protein [K02012]
* M621_20985: iron ABC transporter substrate-binding protein [K02012]
* M621_13115: iron ABC transporter permease [K02011]
* M621_16015: iron ABC transporter permease [K02011]
* M621_20980: spermidine/putrescine ABC transporter permease [K02011]
* potG (M621_13120): putrescine/spermidine ABC transporter ATP-binding protein [K02010; EC 7.2.2.7]
* potG (M621_16020): putrescine/spermidine ABC transporter ATP-binding protein [K02010; EC 7.2.2.7]
* M621_20975: sugar ABC transporter substrate-binding protein [K02010; EC 7.2.2.7]
* M621_03175: thiamine ABC transporter substrate-binding protein [K02064]
* thiP (M621_03170): thiamine transporter membrane protein [K02063]
* thiQ (M621_03165): thiamine ABC transporter ATP-binding protein [K02062; EC 7.6.2.15]
* M621_08450: putrescine/spermidine ABC transporter substrate-binding protein [K11073]
* M621_08465: putrescine/spermidine ABC transporter permease [K11074]
* M621_08460: putrescine/spermidine ABC transporter permease [K11075]
* M621_08455: spermidine/putrescine ABC transporter ATP-binding protein [K11076; EC 7.6.2.16]
* proX (M621_19910): glycine/betaine ABC transporter substrate-binding protein [K02002]
* M621_19905: glycine betaine transporter membrane protein [K02001]
* M621_19900: glycine/betaine ABC transporter ATP-binding protein [K02000; EC 7.6.2.9]
* M621_07415: osmoprotectant uptake system substrate-binding protein [K05845]
* M621_16935: glycine/betaine ABC transporter substrate-binding protein [K05845]
* M621_07420: osmoprotectant uptake system permease [K05846]
* M621_07430: osmoprotectant uptake system permease [K05846]
* M621_16940: ABC transporter permease [K05846]
* M621_16945: ABC transporter permease [K05846]
* M621_07425: glycine/betaine ABC transporter ATP-binding protein [K05847; EC 7.6.2.9]
* M621_16950: ATP-binding protein [K05847; EC 7.6.2.9]
* malE (M621_23360): sugar ABC transporter substrate-binding protein [K10108]
* malF (M621_23365): maltose transporter membrane protein [K10109]
* malG (M621_23370): maltose transporter permease [K10110]
* M621_12125: sugar ABC transporter ATP-binding protein [K10111; EC 7.5.2.-]
* ugpC (M621_12995): glycerol-3-phosphate ABC transporter ATP-binding protein [K10111; EC 7.5.2.-]
* ugpC (M621_23350): glycerol-3-phosphate ABC transporter ATP-binding protein [K10111; EC 7.5.2.-]
* M621_11625: sugar ABC transporter ATP-binding protein [K10112; EC 7.5.2.-]
* M621_12130: cyclodextrin-binding protein [K15770]
* M621_12135: arabinogalactan ABC transporter permease [K15771]
* M621_12140: arabinogalactan ABC transporter permease [K15772]
* M621_13015: ABC transporter substrate-binding protein [K10236]
* M621_13010: ABC transporter permease [K10237]
* M621_13005: sugar ABC transporter permease [K10238]
* M621_22715: organic solvent ABC transporter substrate-binding protein [K07323]
* M621_22720: phospholipid ABC transporter substrate-binding protein [K02067]
* M621_22725: ABC transporter permease [K02066]
* M621_22710: anti-sigma B factor antagonist [K07122]
* M621_22730: organic solvent ABC transporter ATP-binding protein [K02065]
* M621_04840: RbsB [K10439]
* M621_12240: MocB [K10439]
* M621_12600: MocB [K10439]
* M621_12985: ABC transporter substrate-binding protein [K10439]
* M621_16125: LacI family transcriptional regulator [K10439]
* M621_20890: hypothetical protein [K10439]
* M621_25465: D-ribose transporter subunit RbsB [K10439]
* M621_04835: ribose ABC transporter permease [K10440]
* M621_12970: ABC transporter permease [K10440]
* M621_12975: membrane protein [K10440]
* M621_16120: sugar ABC transporter permease [K10440]
* M621_20885: ABC transporter permease [K10440]
* rbsC (M621_25470): ribose ABC transporter permease [K10440]
* M621_04830: D-ribose transporter ATP binding protein [K10441; EC 7.5.2.7]
* M621_12980: sugar ABC transporter ATPase [K10441; EC 7.5.2.7]
* M621_16130: ABC transporter [K10441; EC 7.5.2.7]
* M621_20880: sugar ABC transporter ATPase [K10441; EC 7.5.2.7]
* M621_25475: D-ribose transporter ATP binding protein [K10441; EC 7.5.2.7]
* M621_25480: D-ribose pyranase [K06726; EC 5.4.99.62]
* M621_11375: arabinose ABC transporter substrate-binding protein [K10537]
* araH (M621_11385): arabinose ABC transporter permease [K10538]
* araG (M621_11380): arabinose ABC transporter ATP-binding protein [K10539; EC 7.5.2.12]
* M621_24795: sugar ABC transporter substrate-binding protein [K23508]
* M621_24780: sugar ABC transporter permease [K23509]
* M621_24785: sugar ABC transporter permease [K23509]
* M621_24790: sugar ABC transporter ATP-binding protein [K10820; EC 7.5.2.9]
* M621_07950: methyl-galactoside ABC transporter substrate-binding protein [K10540]
* mglC (M621_07960): beta-methylgalactoside transporter [K10541]
* M621_07955: D-ribose transporter ATP binding protein [K10542; EC 7.5.2.11]
* xylF (M621_00295): xylose ABC transporter substrate-binding protein [K10543]
* M621_00305: xylose ABC transporter permease [K10544]
* M621_00300: xylose ABC transporter ATP-binding protein [K10545; EC 7.5.2.10]
* M621_09920: MocB [K17213]
* M621_09935: rhizopine-binding protein [K17213]
* M621_09930: RbsC [K17214]
* M621_09925: D-ribose transporter ATP binding protein [K17215]
* M621_00945: glycerol-3-phosphate ABC transporter substrate-binding protein [K05813]
* M621_00950: glycerol-3-phosphate transporter permease [K05814]
* M621_00955: glycerol-3-phosphate transporter membrane protein [K05815]
* M621_00960: sugar ABC transporter ATP-binding protein [K05816; EC 7.6.2.10]
* M621_04905: phosphate ABC transporter substrate-binding protein [K02040]
* M621_25585: phosphate ABC transporter substrate-binding protein [K02040]
* M621_18825: phosphate ABC transporter permease [K02037]
* pstC (M621_25590): phosphate transporter permease subunit PstC [K02037]
* M621_18820: phosphate ABC transporter permease [K02038]
* pstA (M621_25595): phosphate transporter permease subunit PtsA [K02038]
* M621_18815: amino acid ABC transporter ATP-binding protein [K02036; EC 7.3.2.1]
* M621_25600: phosphate ABC transporter ATP-binding protein [K02036; EC 7.3.2.1]
* M621_07230: phosphonate ABC transporter substrate-binding protein [K02044]
* M621_07235: phosphonate ABC transporter permease [K02042]
* M621_07240: phosphonate ABC transporter permease [K02042]
* M621_07225: phosphonate ABC transporter ATP-binding protein [K02041; EC 7.3.2.2]
* M621_06995: ABC transporter substrate-binding protein [K10013]
* M621_12270: polar amino acid ABC transporter permease [K10015]
* M621_17625: histidine/lysine/arginine/ornithine ABC transporter permease HisM [K10015]
* M621_12265: histidine/lysine/arginine/ornithine ABC transporter permease HisQ [K10016]
* M621_17630: histidine/lysine/arginine/ornithine ABC transporter permease HisQ [K10016]
* M621_17620: ABC transporter [K10017; EC 7.4.2.1]
* M621_12260: ABC transporter substrate-binding protein [K10014]
* M621_16995: ABC transporter substrate-binding protein [K10014]
* M621_17635: amino acid ABC transporter substrate-binding protein [K10014]
* glnH (M621_07610): amino acid ABC transporter substrate-binding protein [K10036]
* glnP (M621_07605): glutamine ABC transporter permease [K10037]
* M621_07600: ABC transporter [K10038; EC 7.4.2.1]
* M621_08480: arginine ABC transporter substrate-binding protein [K09996]
* M621_08495: arginine ABC transporter substrate-binding protein [K09997]
* artM (M621_08485): arginine transporter permease subunit ArtM [K09998]
* M621_08490: arginine transporter permease subunit ArtQ [K09999]
* M621_08500: histidine ABC transporter ATP-binding protein [K10000; EC 7.4.2.1]
* M621_06080: amino acid transporter [K10001]
* M621_06070: glutamate/aspartate transporter permease GltK [K10002]
* M621_06075: glutamate/aspartate ABC transporter permease GltJ [K10003]
* M621_06065: arginine ABC transporter ATP-binding protein [K10004; EC 7.4.2.1]
* M621_15030: cystine transporter subunit [K02424]
* M621_15025: amino acid ABC transporter permease [K10009]
* M621_15020: ABC transporter [K10010; EC 7.4.2.1]
* M621_00915: amino acid ABC transporter substrate-binding protein [K01999]
* M621_13210: amino acid ABC transporter substrate-binding protein [K01999]
* M621_16880: ABC transporter [K01999]
* M621_00920: branched-chain amino acid transporter permease subunit LivH [K01997]
* M621_13190: ABC transporter permease [K01997]
* M621_16875: branched-chain amino acid transporter permease subunit LivH [K01997]
* livM (M621_00925): leucine/isoleucine/valine transporter permease subunit [K01998]
* M621_13195: ABC transporter ATP-binding protein [K01998]
* M621_16870: branched-chain amino acid ABC transporter permease [K01998]
* livG (M621_00930): amino acid ABC transporter ATP-binding protein [K01995]
* livG (M621_13200): amino acid ABC transporter ATP-binding protein [K01995]
* livG (M621_16865): amino acid ABC transporter ATP-binding protein [K01995]
* M621_00935: amino acid ABC transporter ATPase [K01996]
* M621_13205: amino acid ABC transporter ATPase [K01996]
* M621_16860: amino acid ABC transporter ATPase [K01996]
* metQ (M621_06925): methionine ABC transporter substrate-binding protein [K02073]
* M621_07150: methionine ABC transporter substrate-binding protein [K02073]
* metQ (M621_09940): methionine ABC transporter substrate-binding protein [K02073]
* M621_12765: methionine ABC transporter substrate-binding protein [K02073]
* M621_12950: metal ABC transporter substrate-binding protein [K02073]
* metQ (M621_20025): methionine ABC transporter substrate-binding protein [K02073]
* M621_07155: methionine import system permease MetP [K02072]
* M621_12775: metal ABC transporter permease [K02072]
* M621_12940: metal ABC transporter permease [K02072]
* M621_20020: methionine ABC transporter permease [K02072]
* metN (M621_07160): methionine ABC transporter ATP-binding protein [K02071]
* metN (M621_12770): methionine ABC transporter ATP-binding protein [K02071]
* metN (M621_12945): methionine ABC transporter ATP-binding protein [K02071]
* M621_20015: methionine ABC transporter ATP-binding protein [K02071]
* M621_07275: branched-chain amino acid ABC transporter substrate-binding protein [K11959]
* M621_07280: urea ABC transporter permease [K11960]
* M621_07285: amino acid ABC transporter permease [K11961]
* M621_07290: urea ABC transporter ATP-binding protein [K11962]
* M621_06625: urea ABC transporter ATP-binding protein [K11963]
* M621_07295: branched-chain amino acid ABC transporter ATP-binding protein [K11963]
* M621_13095: ABC transporter substrate-binding protein [K15580]
* M621_13460: peptide ABC transporter substrate-binding protein [K15580]
* M621_13875: peptide ABC transporter substrate-binding protein [K15580]
* M621_13880: peptide ABC transporter substrate-binding protein [K15580]
* oppB (M621_13870): peptide ABC transporter permease [K15581]
* M621_13865: peptide ABC transporter permease [K15582]
* dppD (M621_13860): peptide ABC transporter ATP-binding protein [K15583]
* dppF (M621_13855): peptide ABC transporter ATP-binding protein [K10823]
* M621_00475: peptide ABC transporter substrate-binding protein [K12368]
* M621_04550: peptide ABC transporter substrate-binding protein [K12368]
* M621_18225: peptide ABC transporter substrate-binding protein [K12368]
* M621_00480: peptide ABC transporter permease [K12369]
* M621_00485: peptide ABC transporter [K12370]
* M621_13545: SapA [K19226]
* M621_13550: peptide ABC transporter permease [K19227]
* M621_13555: peptide ABC transporter permease [K19228]
* dppD (M621_13560): peptide ABC transporter ATP-binding protein [K19229]
* dppF (M621_13565): peptide ABC transporter ATP-binding protein [K19230]
* M621_07890: glutathione ABC transporter substrate-binding protein GsiB [K13889]
* M621_07895: glutathione ABC transporter permease [K13890]
* M621_07900: glutathione ABC transporter permease GsiD [K13891]
* M621_07885: glutathione ABC transporter ATP-binding protein [K13892]
* M621_17205: peptide ABC transporter substrate-binding protein [K13893]
* M621_17210: microcin C ABC transporter permease YejB [K13894]
* M621_17215: microcin C ABC transporter permease [K13895]
* M621_17220: microcin C ABC transporter ATP-binding protein YejF [K13896]
* M621_18180: antibiotic ABC transporter substrate-binding protein [K23185]
* M621_18190: iron-enterobactin transporter membrane protein [K23186]
* M621_18195: iron-enterobactin transporter permease [K23187]
* M621_18200: iron-enterobactin transporter ATP-binding protein [K23188; EC 7.2.2.17, 7.2.2.-]
* M621_21115: iron-hydroxamate transporter substrate-binding subunit [K23227]
* M621_21110: iron-hydroxamate transporter permease subunit [K23228]
* M621_21120: iron-hydroxamate transporter ATP-binding protein [K10829; EC 7.2.2.16]
* M621_03420: vitamin B12 transporter [K06858]
* M621_10830: vtamin B12-transporter permease [K06073]
* M621_10840: vitamin B12 ABC transporter ATPase [K06074; EC 7.6.2.8]
* znuA (M621_14265): zinc ABC transporter substrate-binding protein [K09815]
* znuB (M621_14275): zinc transporter [K09816]
* znuC (M621_14270): zinc transporter [K09817; EC 7.2.2.20]
* M621_10725: periplasmic chelated iron-binding protein yfeA [K11604]
* M621_10715: membrane protein [K11605]
* M621_10710: iron ABC transporter permease [K11606]
* M621_10720: iron ABC transporter permease [K11607]
* M621_08185: ABC transporter permease [K09690]
* M621_08190: sugar ABC transporter ATP-binding protein [K09691; EC 7.5.2.14]
* M621_10100: transporter [K09808]
* M621_10110: transporter [K09808]
* M621_10105: cell division protein FtsE [K09810; EC 7.6.2.-]
* M621_17935: heme exporter protein CcmD [K02196]
* M621_17940: heme ABC transporter permease [K02195]
* M621_17945: heme ABC transporter permease [K02194]
* M621_17950: cytochrome C biogenesis protein CcmA [K02193; EC 7.6.2.5]
* M621_02235: lipopolysaccharide ABC transporter permease LptF [K07091]
* M621_02240: lipopolysaccharide ABC transporter permease [K11720]
* M621_22760: lipopolysaccharide ABC transporter ATP-binding protein [K06861; EC 7.5.2.5]
* ftsX (M621_00890): cell division protein FtsX [K09811]
* lolD (M621_00885): peptide ABC transporter ATP-binding protein [K09812]
* M621_08755: ATP-binding protein [K11085; EC 7.5.2.6]
* M621_05170: multidrug ABC transporter ATP-binding protein [K18889]
* M621_05175: multidrug ABC transporter ATP-binding protein [K18890]
* M621_11765: peptidase C39 [K13409]
* M621_20600: metal ABC transporter permease [K24821]
* M621_08105: peptidase [K12536]
* M621_08620: glutathione ABC transporter ATP-binding protein [K16012]
* M621_08625: glutathione ABC transporter ATP-binding protein [K16013]
* M621_08590: ABC transporter [K05685; EC 7.6.2.-]
* M621_09340: macrolide ABC transporter ATP-binding protein [K05685; EC 7.6.2.-]
* M621_18340: macrolide ABC transporter ATP-binding protein [K05685; EC 7.6.2.-]
* M621_20535: macrolide ABC transporter ATP-binding protein [K05685; EC 7.6.2.-]
* M621_20465: multidrug ABC transporter ATP-binding protein [K06159]
* M621_20450: ABC transporter ATP-binding protein [K02471]

Compounds on the reference map, across all species:
Orthophosphate; L-Glutamate; D-Glucose; Heme; Manganese; Glycine; Zinc cation; L-Alanine; L-Lysine; L-Aspartate; Glutathione; Sulfate; L-Arginine; L-Glutamine; L-Serine; Copper; L-Ornithine; L-Phenylalanine; Urea; Nitrite; Sucrose; sn-Glycerol 3-phosphate; D-Fructose; Oligopeptide; Dipeptide; Choline; Glycerol; Biotin; D-Ribose; L-Leucine; Putrescine; L-Histidine; myo-Inositol; N-Acetyl-D-glucosamine; L-Proline; L-Amino acid; D-Mannose; Cobalt ion; D-Xylose; L-Valine; Cellobiose; L-Threonine; Maltose; Adenosine; Lactose; Nitrate; Taurine; Riboflavin; L-Arabinose; HCO3-; Nickel; Inosine; Uridine; Spermidine; Thiosulfate; Deoxyguanosine; D-Galacturonate; Lipopolysaccharide; Thiamine; Xylitol; Guanosine; Mannitol; L-Isoleucine; 5-Aminolevulinate; Pectate; Cytidine; Carnitine; L-Cystine; Raffinose; Erythritol; Deoxyuridine; Deoxyadenosine; Betaine; D-Sorbitol; D-Methionine; Phospholipid; Deoxycytidine; Choline sulfate; Cyclomaltodextrin; alpha,alpha-Trehalose; Orthophosphoric monoester; Hydroxyproline; Inositol 1-phosphate; 4-Trimethylammoniobutanoate; 4-Amino-5-hydroxymethyl-2-methylpyrimidine; Sodium cation; Cyanate; D-Allose; Phthalate; Xylobiose; Bacitracin; Chitobiose; Nopaline; D-Rhamnose; Xanthosine; Lipoprotein; Maltotriose; Maltodextrin; Oleandomycin; Isomaltotriose; Digalacturonate; 2-Aminoethylphosphonate; Galactose oligosaccharide; Methyl beta-D-galactoside; (E)-4-(Trimethylammonio)but-2-enoate; Octopine; Ciprofloxacin; Melibiose; Deoxyinosine; Vitamin B12; Fe(III)hydroxamate; Fe(III)dicitrate; Fe-enterobactin; Molybdate; Norfloxacin; Capsular polysaccharide; Lipo-oligosaccharide; Teichoic acid; Hemine; Sparfloxacin; Moxifloxacin; Polymyxin B; Colistin sulfate; Fe2+; Fe3+; Alkanesulfonate; Coelichelin; AI-2; Mannopine; Nickel(2+); N-Formyl-4-amino-5-aminomethyl-2-methylpyrimidine; alpha-1,5-L-Arabinobiose; alpha-1,5-L-Arabinotriose; alpha-1,5-L-Arabinotetraose; Aldotetraouronic acid; Tungstate; D-Galactofuranose; S-Methyl-L-cysteine; Maltotetraose

The pathway described above: ABC transporters - Serratia plymuthica S13
KEGG pathway sry02010
Class: Environmental Information Processing > Membrane transport

The ATP-binding cassette (ABC) transporters form one of the largest known protein families, and are widespread in bacteria, archaea, and eukaryotes. They couple ATP hydrolysis to active transport of a wide variety of substrates such as ions, sugars, lipids, sterols, peptides, proteins, and drugs. The structure of a prokaryotic ABC transporter usually consists of three components; typically two integral membrane proteins each having six transmembrane segments, two peripheral proteins that bind and hydrolyze ATP, and a periplasmic (or lipoprotein) substrate-binding protein. Many of the genes for the three components form operons as in fact observed in many bacterial and archaeal genomes. On the other hand, in a typical eukaryotic ABC transporter, the membrane spanning protein and the ATP-binding protein are fused, forming a multi-domain protein with the membrane-spanning domain (MSD) and the nucleotide-binding domain (NBD).
